D-Glutamine and D-glutamate metabolism in Acidovorax sp. KKS102
Subsystem of Path2Models BMID000000142105, a genome-scale metabolic model of Acidovorax sp. KKS102. It holds 7 reactions and 12 genes.
The model assigns no subsystems; reactions are grouped by the KEGG pathway of their KEGG reaction, so a group may be only a fragment of its pathway. Arrows are two-way because the pipeline did not curate directions.

1. L-Glutamine amidohydrolase (MNXR32746_i), EC 1.4.1.13, 1.4.7.1, 3.5.1.2, 3.5.1.38, 4.3.3.6, 6.3.5.4, 6.3.5.5
   H2O + L-glutamine zwitterion <-> NH4(+) + L-glutamate  (intracellular)
   Genes: C380_11625 or C380_03010 or C380_08495

2. L-glutamate:NAD+ oxidoreductase (deaminating) (MNXR32818_i), EC 1.4.1.2, 1.4.1.3, 1.4.1.4
   H2O + NAD(+) + L-glutamate <-> H(+) + NADH(2-) + NH4(+) + 2-oxoglutarate  (intracellular)
   Genes: C380_01030 or C380_07810 or C380_04140 or C380_04330 or C380_04335 or C380_07090

3. L-Glutamate:NADP+ oxidoreductase (deaminating) (MNXR33333_i), EC 1.4.1.13, 1.4.1.2, 1.4.1.3, 1.4.1.4
   H2O + NADP(+) + L-glutamate <-> H(+) + NH4(+) + 2-oxoglutarate + NADPH  (intracellular)
   Genes: C380_01030 or C380_07810 or C380_04140 or C380_04330 or C380_04335 or C380_07090

4. D-Glutamine amidohydrolase (MNXR6613_i), EC 3.5.1.2, 3.5.1.35, 3.5.1.38
   NH4(+) + D-glutamate <-> D-glutamine + H2O  (intracellular)
   Genes: C380_03010 or C380_11625

5. glutamate racemase (MNXR31606_i), EC 5.1.1.3
   L-glutamate <-> D-glutamate  (intracellular)
   Genes: C380_15710

6. UDP-N-acetylmuramoyl-L-alanine:D-glutamate ligase(ADP-forming) (MNXR5205_i), EC 6.3.2.9
   H(+) + ADP + phosphate + UDP-N-acetylmuramoyl-L-alanyl-D-glutamate(4-) <-> UDP-N-acetylmuramoyl-L-alaninate(3-) + ATP + D-glutamate  (intracellular)
   Genes: C380_03740

7. UDP-N-acetylmuramate:L-alanine ligase (ADP-forming) (MNXR55986_i), EC 6.3.2.8
   H(+) + UDP-N-acetylmuramoyl-L-alaninate(3-) + ADP + phosphate <-> ATP + L-alanine zwitterion + UDP-N-acetyl-alpha-D-muramate  (intracellular)
   Genes: C380_03755